One subsystem of 1496.3136.PATRIC.KEGGprot.bhi (csbl/cdifficile_diet_interactions), a genome-scale metabolic model of an organism or community that the file does not name: 22 reactions and 16 genes.
The model file names no subsystems; reactions are grouped by the subsystem or pathway that their identifiers have in BiGG, VMH, KEGG or MetaCyc, so a group may be only a fragment of its pathway.
The model names genes by KEGG entries, such as csr:Cspa_c50310. These are probably homologs, not this organism's own genes.

- Palmitate + ATP + CoA => AMP + Palmitoyl-CoA + PPi + H+ in the cytosol. Acyl-Coenzyme A Ligase (EC 6.2.1.3), encoded by csr:Cspa_c50310 or ipo:Ilyop_2170 or cdy:F3K33_18190 or bgm:CAL15_20670.
- H2CO3 + ATP + Acetyl-CoA => Malonyl-CoA + ADP + Phosphate + H+ in the cytosol. ACCOACr (EC 6.4.1.2), encoded by cdf:CD630_19390 or cdf:CD630_19380 or cdf:CD630_19360 or cdf:CD630_19370.
- Butyryl-ACP + Malonyl-acyl-carrierprotein- <=> 3-Oxohexanoyl-[acp] + CO2 + ACP in the cytosol. 3-oxo-hexanoyl-[acyl-carrier protein] synthase (EC 2.3.1.179, 2.3.1.180, 2.3.1.41), encoded by cdf:CD630_11840.
- D-3-Hydroxyhexanoyl-[acp] + NADP <=> NADPH + 3-Oxohexanoyl-[acp] in the cytosol. 3-Hydroxyhexanoyl-[Acyl-Carrier Protein] Reductase (EC 1.1.1.100, 2.3.1.85, 2.3.1.86), encoded by cdc:CD196_2416 or dwd:DSCW_59070 or cdf:CD630_11820 or bhy:BHWA1_00910 or dwd:DSCW_59060.
- Octanoyl-ACP + Malonyl-acyl-carrierprotein- <=> 3-oxodecanoyl-acp + CO2 + ACP in the cytosol. 3-oxo-decanoyl-[acyl-carrier protein] synthase (EC 2.3.1.179, 2.3.1.180, 2.3.1.41), encoded by cdf:CD630_11840.
- Dodecanoyl-ACP + Malonyl-acyl-carrierprotein- <=> 3-oxotetradecanoyl-acp + CO2 + ACP in the cytosol. Beta-Ketoacyl-Acp Synthetase (EC 2.3.1.179, 2.3.1.180, 2.3.1.41), encoded by cdf:CD630_11840.
- HMA + NADP <=> NADPH + 3-oxotetradecanoyl-acp in the cytosol. 3-Oxo-Meristoyl-[Acyl-Carrier Protein] Reductase (EC 1.1.1.100, 2.3.1.85, 2.3.1.86), encoded by cdc:CD196_2416 or dwd:DSCW_59070 or cdf:CD630_11820 or bhy:BHWA1_00910 or dwd:DSCW_59060.
- Hexanoyl-ACP + H+ + Malonyl-acyl-carrierprotein- <=> 3-oxooctanoyl-acp + CO2 + ACP in the cytosol. 3-oxo-octanoyl-[acyl-carrier protein] synthase (EC 2.3.1.179, 2.3.1.180, 2.3.1.41), encoded by cdf:CD630_11840.
- Acetyl-ACP + Malonyl-acyl-carrierprotein- <=> Acetoacetyl-ACP + CO2 + ACP in the cytosol. Acetoacetyl-[Acyl-Carrier Protein] Synthase (EC 2.3.1.179, 2.3.1.180, 2.3.1.41), encoded by cdf:CD630_11840.
- Decanoyl-ACP + Malonyl-acyl-carrierprotein- <=> 3-oxododecanoyl-acp + CO2 + ACP in the cytosol. 3-oxo-dodecanoyl-[acyl-carrier protein] synthase (EC 2.3.1.179, 2.3.1.180, 2.3.1.41), encoded by cdf:CD630_11840.
- D-3-Hydroxydodecanoyl-[acp] + NADP <=> NADPH + 3-oxododecanoyl-acp in the cytosol. 3-Oxo-Dodecanoyl-[Acyl-Carrier Protein] Reductase (EC 1.1.1.100, 2.3.1.85, 2.3.1.86), encoded by cdc:CD196_2416 or dwd:DSCW_59070 or cdf:CD630_11820 or bhy:BHWA1_00910 or dwd:DSCW_59060.
- hexadecanoyl-acp + H+ + Malonyl-acyl-carrierprotein- <=> 3-Oxostearoyl-[acp] + CO2 + ACP in the cytosol. 3-Oxoacyl-[Acyl-Carrier-Protein] Synthase Homolog (EC 2.3.1.-, 2.3.1.179, 2.3.1.41), encoded by cdf:CD630_11840.
- (R)-3-Hydroxyoctanoyl-[acyl-carrier protein] <=> (2E)-Octenoyl-[acp] + H2O in the cytosol. Fatty-Acid Synthase (EC 2.3.1.85, 2.3.1.86, 4.2.1.58), encoded by cdf:CD630_01280.
- NAD + Octanoyl-ACP <=> NADH + H+ + (2E)-Octenoyl-[acp] in the cytosol. Trans Oct-2-Enoyl-[Acp] Reductase (EC 1.3.1.9, 2.3.1.86), encoded by cdf:CD630_11800.
- D-3-Hydroxyhexanoyl-[acp] <=> (2E)-Hexenoyl-[acp] + H2O in the cytosol. Fatty-Acid Synthase (EC 2.3.1.85, 2.3.1.86, 4.2.1.58), encoded by cdf:CD630_01280.
- NAD + Hexanoyl-ACP <=> NADH + H+ + (2E)-Hexenoyl-[acp] in the cytosol. Trans Hex-2-Enoyl-[Acp]-Reductase (EC 1.3.1.9, 2.3.1.86), encoded by cdf:CD630_11800.
- (R)-3-Hydroxydecanoyl-[acyl-carrier protein] <=> (2E)-Decenoyl-[acp] + H2O + H+ in the cytosol. Fatty-Acid Synthase (EC 2.3.1.85, 2.3.1.86, 4.2.1.58), encoded by cdf:CD630_01280.
- (R)-3-Hydroxybutanoyl-[acyl-carrier protein] <=> But-2-enoyl-[acyl-carrier protein] + H2O in the cytosol. Crotonoyl-[Acyl-Carrier-Protein] Hydratase (EC 4.2.1.58), encoded by cdf:CD630_01280.
- D-3-Hydroxydodecanoyl-[acp] <=> (2E)-Dodecenoyl-[acp] + H2O in the cytosol. Fatty-Acid Synthase (EC 2.3.1.85, 2.3.1.86, 4.2.1.58), encoded by cdf:CD630_01280.
- NAD + Dodecanoyl-ACP <=> NADH + 2 H+ + (2E)-Dodecenoyl-[acp] in the cytosol. Trans Dodec-2-Enoyl-[Acp] Reductase (EC 1.3.1.9, 2.3.1.86), encoded by cdf:CD630_11800.
- HMA <=> (2E)-Tetradecenoyl-[acp] + H2O in the cytosol. Fatty-Acid Synthase (EC 2.3.1.85, 2.3.1.86, 4.2.1.59), encoded by cdf:CD630_01280.
- R-3-hydroxypalmitoyl-acyl-carrierprotein- + 2 H+ <=> (2E)-Hexadecenoyl-[acp] + H2O in the cytosol. Fatty-Acid Synthase (EC 2.3.1.85, 2.3.1.86, 4.2.1.61), encoded by cdf:CD630_01280.

Genes: csr:Cspa_c50310, ipo:Ilyop_2170, cdy:F3K33_18190, bgm:CAL15_20670, cdf:CD630_19390, cdf:CD630_19380, cdf:CD630_19360, cdf:CD630_19370, cdf:CD630_11840, cdc:CD196_2416, dwd:DSCW_59070, cdf:CD630_11820, bhy:BHWA1_00910, dwd:DSCW_59060, cdf:CD630_01280, cdf:CD630_11800

Subsystem: Fatty acid biosynthesis